One subsystem of ecKmarx (ecModels, model), a genome-scale metabolic model of an organism that the file does not name: 121 reactions and 5 genes.

1. acetyl-CoA[m]+acyl-CoA[m]<=>3-oxoacyl-CoA[m]+coenzyme A[m]
   acetyl-CoA + acyl-CoA -> 3-oxoacyl-CoA + coenzyme A  (mitochondrion)
   Genes: POT1

2. acetyl-CoA[m]+acyl-CoA[m]<=>3-oxoacyl-CoA[m]+coenzyme A[m] (reversible)
   3-oxoacyl-CoA + coenzyme A -> acetyl-CoA + acyl-CoA  (mitochondrion)
   Genes: POT1

3. myristoyl-CoA:acetylCoA C-myristoyltransferase, EC 2.3.1.16, 2.3.1.155
   acetyl-CoA + myristoyl-CoA -> 3-oxopalmitoyl-CoA + coenzyme A  (mitochondrion)
   Genes: POT1

4. myristoyl-CoA:acetylCoA C-myristoyltransferase (reversible), EC 2.3.1.16, 2.3.1.155
   3-oxopalmitoyl-CoA + coenzyme A -> acetyl-CoA + myristoyl-CoA  (mitochondrion)
   Genes: POT1

5. trans-Tetradec-2-enoyl-CoA reductase, EC 1.3.1.8, 1.3.1.38
   myristoyl-CoA + NADP(+) -> H+ + NADPH + trans-tetradec-2-enoyl-CoA  (mitochondrion)
   Genes: ETR1

6. (S)-3-Hydroxytetradecanoyl-CoA hydro-lyase (reversible), EC 4.2.1.17, 4.2.1.74
   H2O + trans-tetradec-2-enoyl-CoA -> (S)-3-hydroxytetradecanoyl-CoA  (mitochondrion)
   Genes: FOX2

7. (S)-3-Hydroxytetradecanoyl-CoA hydro-lyase, EC 4.2.1.17, 4.2.1.74
   (S)-3-hydroxytetradecanoyl-CoA -> H2O + trans-tetradec-2-enoyl-CoA  (mitochondrion)
   Genes: FOX2

8. trans-Tetradec-2-enoyl-CoA reductase (reversible), EC 1.3.1.8, 1.3.1.38
   H+ + NADPH + trans-tetradec-2-enoyl-CoA -> myristoyl-CoA + NADP(+)  (mitochondrion)
   Genes: ETR1

9. hexadecanoyl-CoA:NADP+ trans-2-oxidoreductase;, EC 1.3.1.8, 1.3.1.38
   NADP(+) + palmitoyl-CoA -> H+ + hexadec-2-enoyl-CoA + NADPH  (mitochondrion)
   Genes: ETR1

10. hexadecanoyl-CoA:NADP+ trans-2-oxidoreductase; (reversible), EC 1.3.1.8, 1.3.1.38
   H+ + hexadec-2-enoyl-CoA + NADPH -> NADP(+) + palmitoyl-CoA  (mitochondrion)
   Genes: ETR1

11. trans-Dec-2-enoyl-CoA reductase, EC 1.3.1.8, 1.3.1.38
   decanoyl-CoA + NADP(+) -> H+ + NADPH + trans-dec-2-enoyl-CoA  (mitochondrion)
   Genes: ETR1

12. (S)-Hydroxydecanoyl-CoA hydro-lyase (reversible), EC 4.2.1.17, 4.2.1.74
   H2O + trans-dec-2-enoyl-CoA -> (R)-3-hydroxydecanoyl-CoA  (mitochondrion)
   Genes: FOX2

13. (S)-Hydroxydecanoyl-CoA hydro-lyase, EC 4.2.1.17, 4.2.1.74
   (R)-3-hydroxydecanoyl-CoA -> H2O + trans-dec-2-enoyl-CoA  (mitochondrion)
   Genes: FOX2

14. trans-Dec-2-enoyl-CoA reductase (reversible), EC 1.3.1.8, 1.3.1.38
   H+ + NADPH + trans-dec-2-enoyl-CoA -> decanoyl-CoA + NADP(+)  (mitochondrion)
   Genes: ETR1

15. trans-Dodec-2-enoyl-CoA reductase, EC 1.3.1.8, 1.3.1.38
   lauroyl-CoA + NADP(+) -> H+ + NADPH + trans-dodec-2-enoyl-CoA  (mitochondrion)
   Genes: ETR1

16. (S)-3-Hydroxydodecanoyl-CoA hydro-lyase (reversible), EC 4.2.1.17, 4.2.1.74
   H2O + trans-dodec-2-enoyl-CoA -> (R)-3-hydroxylauroyl-CoA  (mitochondrion)
   Genes: FOX2

17. (S)-3-Hydroxydodecanoyl-CoA hydro-lyase, EC 4.2.1.17, 4.2.1.74
   (R)-3-hydroxylauroyl-CoA -> H2O + trans-dodec-2-enoyl-CoA  (mitochondrion)
   Genes: FOX2

18. trans-Dodec-2-enoyl-CoA reductase (reversible), EC 1.3.1.8, 1.3.1.38
   H+ + NADPH + trans-dodec-2-enoyl-CoA -> lauroyl-CoA + NADP(+)  (mitochondrion)
   Genes: ETR1

19. trans-Oct-2-enoyl-CoA reductase, EC 1.3.1.8, 1.3.1.38
   NADP(+) + octanoyl-CoA -> H+ + NADPH + trans-oct-2-enoyl-CoA  (mitochondrion)
   Genes: ETR1

20. (S)-Hydroxyoctanoyl-CoA hydro-lyase (reversible), EC 4.2.1.17, 4.2.1.74
   H2O + trans-oct-2-enoyl-CoA -> (S)-3-hydroxyoctanoyl-CoA  (mitochondrion)
   Genes: FOX2

21. (S)-Hydroxyoctanoyl-CoA hydro-lyase, EC 4.2.1.17, 4.2.1.74
   (S)-3-hydroxyoctanoyl-CoA -> H2O + trans-oct-2-enoyl-CoA  (mitochondrion)
   Genes: FOX2

22. trans-Oct-2-enoyl-CoA reductase (reversible), EC 1.3.1.8, 1.3.1.38
   H+ + NADPH + trans-oct-2-enoyl-CoA -> NADP(+) + octanoyl-CoA  (mitochondrion)
   Genes: ETR1

23. trans-Hex-2-enoyl-CoA reductase (reversible), EC 1.3.1.8, 1.3.1.38
   hexanoyl-CoA + NADP(+) -> H+ + NADPH + trans-hex-2-enoyl-CoA  (mitochondrion)
   Genes: ETR1

24. trans-Hex-2-enoyl-CoA reductase, EC 1.3.1.8, 1.3.1.38
   H+ + NADPH + trans-hex-2-enoyl-CoA -> hexanoyl-CoA + NADP(+)  (mitochondrion)
   Genes: ETR1

25. (S)-Hydroxyhexanoyl-CoA hydro-lyase (reversible), EC 4.2.1.17, 4.2.1.74
   H2O + trans-hex-2-enoyl-CoA -> (S)-hydroxyhexanoyl-CoA  (mitochondrion)
   Genes: FOX2

26. (S)-Hydroxyhexanoyl-CoA hydro-lyase, EC 4.2.1.17, 4.2.1.74
   (S)-hydroxyhexanoyl-CoA -> H2O + trans-hex-2-enoyl-CoA  (mitochondrion)
   Genes: FOX2

27. (S)-hydroxyhexanoyl-CoA:NAD+ oxidoreductase (arm)
   (S)-hydroxyhexanoyl-CoA + NAD -> pmet_r_0298  (mitochondrion)
   Genes: FOX2 or KLMA_30357

28. (S)-hydroxyhexanoyl-CoA:NAD+ oxidoreductase (No1)
   9.8155e-07 prot_W0TJE4 [cytoplasm] + pmet_r_0298 [mitochondrion] -> 3-oxohexanoyl-CoA [mitochondrion] + H+ [mitochondrion] + NADH [mitochondrion]
   Genes: FOX2

29. (S)-hydroxyhexanoyl-CoA:NAD+ oxidoreductase (reversible) (arm)
   3-oxohexanoyl-CoA + H+ + NADH -> pmet_r_0298_REV  (mitochondrion)
   Genes: FOX2 or KLMA_30357

30. (S)-hydroxyhexanoyl-CoA:NAD+ oxidoreductase (reversible) (No1)
   1.5347e-05 prot_W0TJE4 [cytoplasm] + pmet_r_0298_REV [mitochondrion] -> (S)-hydroxyhexanoyl-CoA [mitochondrion] + NAD [mitochondrion]
   Genes: FOX2

31. (S)-hydroxyhexanoyl-CoA:NAD+ oxidoreductase (reversible) (No2)
   1.5347e-05 prot_W0T7P9 [cytoplasm] + pmet_r_0298_REV [mitochondrion] -> (S)-hydroxyhexanoyl-CoA [mitochondrion] + NAD [mitochondrion]
   Genes: KLMA_30357

32. (S)-hydroxyhexanoyl-CoA:NAD+ oxidoreductase (No2)
   9.8155e-07 prot_W0T7P9 [cytoplasm] + pmet_r_0298 [mitochondrion] -> 3-oxohexanoyl-CoA [mitochondrion] + H+ [mitochondrion] + NADH [mitochondrion]
   Genes: KLMA_30357

33. (S)-hydroxyoctanoyl-CoA:NAD+ oxidoreductase (arm)
   (S)-3-hydroxyoctanoyl-CoA + NAD -> pmet_r_0294  (mitochondrion)
   Genes: FOX2 or KLMA_30357

34. (S)-hydroxyoctanoyl-CoA:NAD+ oxidoreductase (No1)
   9.8155e-07 prot_W0TJE4 [cytoplasm] + pmet_r_0294 [mitochondrion] -> 3-oxooctanoyl-CoA [mitochondrion] + H+ [mitochondrion] + NADH [mitochondrion]
   Genes: FOX2

35. (S)-hydroxyoctanoyl-CoA:NAD+ oxidoreductase (reversible) (arm)
   3-oxooctanoyl-CoA + H+ + NADH -> pmet_r_0294_REV  (mitochondrion)
   Genes: FOX2 or KLMA_30357

36. (S)-hydroxyoctanoyl-CoA:NAD+ oxidoreductase (reversible) (No1)
   1.5347e-05 prot_W0TJE4 [cytoplasm] + pmet_r_0294_REV [mitochondrion] -> (S)-3-hydroxyoctanoyl-CoA [mitochondrion] + NAD [mitochondrion]
   Genes: FOX2

37. (S)-hydroxyoctanoyl-CoA:NAD+ oxidoreductase (reversible) (No2)
   1.5347e-05 prot_W0T7P9 [cytoplasm] + pmet_r_0294_REV [mitochondrion] -> (S)-3-hydroxyoctanoyl-CoA [mitochondrion] + NAD [mitochondrion]
   Genes: KLMA_30357

38. (S)-hydroxyoctanoyl-CoA:NAD+ oxidoreductase (No2)
   9.8155e-07 prot_W0T7P9 [cytoplasm] + pmet_r_0294 [mitochondrion] -> 3-oxooctanoyl-CoA [mitochondrion] + H+ [mitochondrion] + NADH [mitochondrion]
   Genes: KLMA_30357

39. (S)-3-hydroxydodecanoyl-CoA:NAD+ oxidoreductase (arm)
   (R)-3-hydroxylauroyl-CoA + NAD -> pmet_r_0288  (mitochondrion)
   Genes: FOX2 or KLMA_30357

40. (S)-3-hydroxydodecanoyl-CoA:NAD+ oxidoreductase (No1)
   9.8155e-07 prot_W0TJE4 [cytoplasm] + pmet_r_0288 [mitochondrion] -> 3-oxolauroyl-CoA [mitochondrion] + H+ [mitochondrion] + NADH [mitochondrion]
   Genes: FOX2

41. (S)-3-hydroxydodecanoyl-CoA:NAD+ oxidoreductase (reversible) (arm)
   3-oxolauroyl-CoA + H+ + NADH -> pmet_r_0288_REV  (mitochondrion)
   Genes: FOX2 or KLMA_30357

42. (S)-3-hydroxydodecanoyl-CoA:NAD+ oxidoreductase (reversible) (No1)
   1.5347e-05 prot_W0TJE4 [cytoplasm] + pmet_r_0288_REV [mitochondrion] -> (R)-3-hydroxylauroyl-CoA [mitochondrion] + NAD [mitochondrion]
   Genes: FOX2

43. (S)-3-hydroxydodecanoyl-CoA:NAD+ oxidoreductase (reversible) (No2)
   1.5347e-05 prot_W0T7P9 [cytoplasm] + pmet_r_0288_REV [mitochondrion] -> (R)-3-hydroxylauroyl-CoA [mitochondrion] + NAD [mitochondrion]
   Genes: KLMA_30357

44. (S)-3-hydroxydodecanoyl-CoA:NAD+ oxidoreductase (No2)
   9.8155e-07 prot_W0T7P9 [cytoplasm] + pmet_r_0288 [mitochondrion] -> 3-oxolauroyl-CoA [mitochondrion] + H+ [mitochondrion] + NADH [mitochondrion]
   Genes: KLMA_30357

45. (S)-hydroxydecanoyl-CoA:NAD+ oxidoreductase (arm)
   (R)-3-hydroxydecanoyl-CoA + NAD -> pmet_r_0290  (mitochondrion)
   Genes: FOX2 or KLMA_30357

46. (S)-hydroxydecanoyl-CoA:NAD+ oxidoreductase (No1)
   9.8155e-07 prot_W0TJE4 [cytoplasm] + pmet_r_0290 [mitochondrion] -> 3-oxodecanoyl-CoA [mitochondrion] + H+ [mitochondrion] + NADH [mitochondrion]
   Genes: FOX2

47. (S)-hydroxydecanoyl-CoA:NAD+ oxidoreductase (reversible) (arm)
   3-oxodecanoyl-CoA + H+ + NADH -> pmet_r_0290_REV  (mitochondrion)
   Genes: FOX2 or KLMA_30357

48. (S)-hydroxydecanoyl-CoA:NAD+ oxidoreductase (reversible) (No1)
   1.5347e-05 prot_W0TJE4 [cytoplasm] + pmet_r_0290_REV [mitochondrion] -> (R)-3-hydroxydecanoyl-CoA [mitochondrion] + NAD [mitochondrion]
   Genes: FOX2

49. (S)-hydroxydecanoyl-CoA:NAD+ oxidoreductase (reversible) (No2)
   1.5347e-05 prot_W0T7P9 [cytoplasm] + pmet_r_0290_REV [mitochondrion] -> (R)-3-hydroxydecanoyl-CoA [mitochondrion] + NAD [mitochondrion]
   Genes: KLMA_30357

50. (S)-hydroxydecanoyl-CoA:NAD+ oxidoreductase (No2)
   9.8155e-07 prot_W0T7P9 [cytoplasm] + pmet_r_0290 [mitochondrion] -> 3-oxodecanoyl-CoA [mitochondrion] + H+ [mitochondrion] + NADH [mitochondrion]
   Genes: KLMA_30357

51. Palmitoyl-CoA hydrolase, EC 3.1.2.2, 3.1.2.22
   H2O + palmitoyl-CoA -> coenzyme A + H+ + palmitate  (mitochondrion)
   Genes: TES1

52. (S)-3-Hydroxyhexadecanoyl-CoA hydro-lyase (reversible), EC 4.2.1.17, 4.2.1.74
   H2O + hexadec-2-enoyl-CoA -> (S)-3-hydroxypalmitoyl-CoA  (mitochondrion)
   Genes: FOX2

53. (S)-3-Hydroxyhexadecanoyl-CoA hydro-lyase, EC 4.2.1.17, 4.2.1.74
   (S)-3-hydroxypalmitoyl-CoA -> H2O + hexadec-2-enoyl-CoA  (mitochondrion)
   Genes: FOX2

54. (S)-3-Hydroxyhexadecanoyl-CoA:NAD+ oxidoreductase (arm)
   (S)-3-hydroxypalmitoyl-CoA + NAD -> pmet_r_0281  (mitochondrion)
   Genes: FOX2 or KLMA_30357

55. (S)-3-Hydroxyhexadecanoyl-CoA:NAD+ oxidoreductase (No1)
   9.8155e-07 prot_W0TJE4 [cytoplasm] + pmet_r_0281 [mitochondrion] -> 3-oxopalmitoyl-CoA [mitochondrion] + H+ [mitochondrion] + NADH [mitochondrion]
   Genes: FOX2

56. (S)-3-Hydroxyhexadecanoyl-CoA:NAD+ oxidoreductase (reversible) (arm)
   3-oxopalmitoyl-CoA + H+ + NADH -> pmet_r_0281_REV  (mitochondrion)
   Genes: FOX2 or KLMA_30357

57. (S)-3-Hydroxyhexadecanoyl-CoA:NAD+ oxidoreductase (reversible) (No1)
   1.5347e-05 prot_W0TJE4 [cytoplasm] + pmet_r_0281_REV [mitochondrion] -> (S)-3-hydroxypalmitoyl-CoA [mitochondrion] + NAD [mitochondrion]
   Genes: FOX2

58. (S)-3-Hydroxyhexadecanoyl-CoA:NAD+ oxidoreductase (reversible) (No2)
   1.5347e-05 prot_W0T7P9 [cytoplasm] + pmet_r_0281_REV [mitochondrion] -> (S)-3-hydroxypalmitoyl-CoA [mitochondrion] + NAD [mitochondrion]
   Genes: KLMA_30357

59. (S)-3-Hydroxyhexadecanoyl-CoA:NAD+ oxidoreductase (No2)
   9.8155e-07 prot_W0T7P9 [cytoplasm] + pmet_r_0281 [mitochondrion] -> 3-oxopalmitoyl-CoA [mitochondrion] + H+ [mitochondrion] + NADH [mitochondrion]
   Genes: KLMA_30357

60. hexadecanoyl-CoA:NADP+ trans-2-oxidoreductase;, EC 1.3.1.8, 1.3.1.38
   NADP(+) + palmitoyl-CoA -> H+ + hexadec-2-enoyl-CoA + NADPH  (cytoplasm)
   Genes: ETR1

61. hexadecanoyl-CoA:NADP+ trans-2-oxidoreductase; (reversible), EC 1.3.1.8, 1.3.1.38
   H+ + hexadec-2-enoyl-CoA + NADPH -> NADP(+) + palmitoyl-CoA  (cytoplasm)
   Genes: ETR1

62. trans-Dec-2-enoyl-CoA reductase, EC 1.3.1.8, 1.3.1.38
   decanoyl-CoA + NADP(+) -> H+ + NADPH + trans-dec-2-enoyl-CoA  (cytoplasm)
   Genes: ETR1

63. (S)-Hydroxydecanoyl-CoA hydro-lyase (reversible), EC 4.2.1.17, 4.2.1.74
   H2O + trans-dec-2-enoyl-CoA -> (R)-3-hydroxydecanoyl-CoA  (cytoplasm)
   Genes: FOX2

64. (S)-Hydroxydecanoyl-CoA hydro-lyase, EC 4.2.1.17, 4.2.1.74
   (R)-3-hydroxydecanoyl-CoA -> H2O + trans-dec-2-enoyl-CoA  (cytoplasm)
   Genes: FOX2

65. trans-Dec-2-enoyl-CoA reductase (reversible), EC 1.3.1.8, 1.3.1.38
   H+ + NADPH + trans-dec-2-enoyl-CoA -> decanoyl-CoA + NADP(+)  (cytoplasm)
   Genes: ETR1

66. trans-Dodec-2-enoyl-CoA reductase, EC 1.3.1.8, 1.3.1.38
   lauroyl-CoA + NADP(+) -> H+ + NADPH + trans-dodec-2-enoyl-CoA  (cytoplasm)
   Genes: ETR1

67. (S)-3-Hydroxydodecanoyl-CoA hydro-lyase (reversible), EC 4.2.1.17, 4.2.1.74
   H2O + trans-dodec-2-enoyl-CoA -> (R)-3-hydroxylauroyl-CoA  (cytoplasm)
   Genes: FOX2

68. (S)-3-Hydroxydodecanoyl-CoA hydro-lyase, EC 4.2.1.17, 4.2.1.74
   (R)-3-hydroxylauroyl-CoA -> H2O + trans-dodec-2-enoyl-CoA  (cytoplasm)
   Genes: FOX2

69. trans-Dodec-2-enoyl-CoA reductase (reversible), EC 1.3.1.8, 1.3.1.38
   H+ + NADPH + trans-dodec-2-enoyl-CoA -> lauroyl-CoA + NADP(+)  (cytoplasm)
   Genes: ETR1

70. trans-Oct-2-enoyl-CoA reductase, EC 1.3.1.8, 1.3.1.38
   NADP(+) + octanoyl-CoA -> H+ + NADPH + trans-oct-2-enoyl-CoA  (cytoplasm)
   Genes: ETR1

71. (S)-Hydroxyoctanoyl-CoA hydro-lyase (reversible), EC 4.2.1.17, 4.2.1.74
   H2O + trans-oct-2-enoyl-CoA -> (S)-3-hydroxyoctanoyl-CoA  (cytoplasm)
   Genes: FOX2

72. (S)-Hydroxyoctanoyl-CoA hydro-lyase, EC 4.2.1.17, 4.2.1.74
   (S)-3-hydroxyoctanoyl-CoA -> H2O + trans-oct-2-enoyl-CoA  (cytoplasm)
   Genes: FOX2

73. trans-Oct-2-enoyl-CoA reductase (reversible), EC 1.3.1.8, 1.3.1.38
   H+ + NADPH + trans-oct-2-enoyl-CoA -> NADP(+) + octanoyl-CoA  (cytoplasm)
   Genes: ETR1

74. trans-Tetradec-2-enoyl-CoA reductase, EC 1.3.1.8, 1.3.1.38
   myristoyl-CoA + NADP(+) -> H+ + NADPH + trans-tetradec-2-enoyl-CoA  (cytoplasm)
   Genes: ETR1

75. (S)-3-Hydroxytetradecanoyl-CoA hydro-lyase (reversible), EC 4.2.1.17, 4.2.1.74
   H2O + trans-tetradec-2-enoyl-CoA -> (S)-3-hydroxytetradecanoyl-CoA  (cytoplasm)
   Genes: FOX2

76. (S)-3-Hydroxytetradecanoyl-CoA hydro-lyase, EC 4.2.1.17, 4.2.1.74
   (S)-3-hydroxytetradecanoyl-CoA -> H2O + trans-tetradec-2-enoyl-CoA  (cytoplasm)
   Genes: FOX2

77. trans-Tetradec-2-enoyl-CoA reductase (reversible), EC 1.3.1.8, 1.3.1.38
   H+ + NADPH + trans-tetradec-2-enoyl-CoA -> myristoyl-CoA + NADP(+)  (cytoplasm)
   Genes: ETR1

78. myristoyl-CoA:acetylCoA C-myristoyltransferase, EC 2.3.1.16, 2.3.1.155
   acetyl-CoA + myristoyl-CoA -> 3-oxopalmitoyl-CoA + coenzyme A  (cytoplasm)
   Genes: POT1

79. myristoyl-CoA:acetylCoA C-myristoyltransferase (reversible), EC 2.3.1.16, 2.3.1.155
   3-oxopalmitoyl-CoA + coenzyme A -> acetyl-CoA + myristoyl-CoA  (cytoplasm)
   Genes: POT1

80. (S)-3-Hydroxyhexadecanoyl-CoA:NAD+ oxidoreductase (reversible) (arm)
   3-oxopalmitoyl-CoA + H+ + NADH -> pmet_r_0280_REV  (cytoplasm)
   Genes: FOX2 or KLMA_30357

81. (S)-3-Hydroxyhexadecanoyl-CoA:NAD+ oxidoreductase (reversible) (No1)
   1.5347e-05 prot_W0TJE4 + pmet_r_0280_REV -> (S)-3-hydroxypalmitoyl-CoA + NAD  (cytoplasm)
   Genes: FOX2

82. (S)-3-Hydroxyhexadecanoyl-CoA hydro-lyase, EC 4.2.1.17, 4.2.1.74
   (S)-3-hydroxypalmitoyl-CoA -> H2O + hexadec-2-enoyl-CoA  (cytoplasm)
   Genes: FOX2

83. (S)-3-Hydroxyhexadecanoyl-CoA hydro-lyase (reversible), EC 4.2.1.17, 4.2.1.74
   H2O + hexadec-2-enoyl-CoA -> (S)-3-hydroxypalmitoyl-CoA  (cytoplasm)
   Genes: FOX2

84. (S)-3-Hydroxyhexadecanoyl-CoA:NAD+ oxidoreductase (arm)
   (S)-3-hydroxypalmitoyl-CoA + NAD -> pmet_r_0280  (cytoplasm)
   Genes: FOX2 or KLMA_30357

85. (S)-3-Hydroxyhexadecanoyl-CoA:NAD+ oxidoreductase (No1)
   9.8155e-07 prot_W0TJE4 + pmet_r_0280 -> 3-oxopalmitoyl-CoA + H+ + NADH  (cytoplasm)
   Genes: FOX2

86. (S)-3-Hydroxyhexadecanoyl-CoA:NAD+ oxidoreductase (No2)
   9.8155e-07 prot_W0T7P9 + pmet_r_0280 -> 3-oxopalmitoyl-CoA + H+ + NADH  (cytoplasm)
   Genes: KLMA_30357

87. (S)-3-Hydroxyhexadecanoyl-CoA:NAD+ oxidoreductase (reversible) (No2)
   1.5347e-05 prot_W0T7P9 + pmet_r_0280_REV -> (S)-3-hydroxypalmitoyl-CoA + NAD  (cytoplasm)
   Genes: KLMA_30357

88. trans-Hex-2-enoyl-CoA reductase (reversible), EC 1.3.1.8, 1.3.1.38
   hexanoyl-CoA + NADP(+) -> H+ + NADPH + trans-hex-2-enoyl-CoA  (cytoplasm)
   Genes: ETR1

89. trans-Hex-2-enoyl-CoA reductase, EC 1.3.1.8, 1.3.1.38
   H+ + NADPH + trans-hex-2-enoyl-CoA -> hexanoyl-CoA + NADP(+)  (cytoplasm)
   Genes: ETR1

90. (S)-Hydroxyhexanoyl-CoA hydro-lyase (reversible), EC 4.2.1.17, 4.2.1.74
   H2O + trans-hex-2-enoyl-CoA -> (S)-hydroxyhexanoyl-CoA  (cytoplasm)
   Genes: FOX2

91. (S)-Hydroxyhexanoyl-CoA hydro-lyase, EC 4.2.1.17, 4.2.1.74
   (S)-hydroxyhexanoyl-CoA -> H2O + trans-hex-2-enoyl-CoA  (cytoplasm)
   Genes: FOX2

92. (S)-hydroxyhexanoyl-CoA:NAD+ oxidoreductase (arm)
   (S)-hydroxyhexanoyl-CoA + NAD -> pmet_r_0297  (cytoplasm)
   Genes: FOX2 or KLMA_30357

93. (S)-hydroxyhexanoyl-CoA:NAD+ oxidoreductase (No1)
   9.8155e-07 prot_W0TJE4 + pmet_r_0297 -> 3-oxohexanoyl-CoA + H+ + NADH  (cytoplasm)
   Genes: FOX2

94. (S)-hydroxyhexanoyl-CoA:NAD+ oxidoreductase (reversible) (arm)
   3-oxohexanoyl-CoA + H+ + NADH -> pmet_r_0297_REV  (cytoplasm)
   Genes: FOX2 or KLMA_30357

95. (S)-hydroxyhexanoyl-CoA:NAD+ oxidoreductase (reversible) (No1)
   1.5347e-05 prot_W0TJE4 + pmet_r_0297_REV -> (S)-hydroxyhexanoyl-CoA + NAD  (cytoplasm)
   Genes: FOX2

96. (S)-hydroxyhexanoyl-CoA:NAD+ oxidoreductase (reversible) (No2)
   1.5347e-05 prot_W0T7P9 + pmet_r_0297_REV -> (S)-hydroxyhexanoyl-CoA + NAD  (cytoplasm)
   Genes: KLMA_30357

97. (S)-hydroxyhexanoyl-CoA:NAD+ oxidoreductase (No2)
   9.8155e-07 prot_W0T7P9 + pmet_r_0297 -> 3-oxohexanoyl-CoA + H+ + NADH  (cytoplasm)
   Genes: KLMA_30357

98. (S)-3-Hydroxytetradecanoyl-CoA:NAD+ oxidoreductase (arm)
   (S)-3-hydroxytetradecanoyl-CoA + NAD -> pmet_r_0284  (cytoplasm)
   Genes: FOX2 or KLMA_30357

99. (S)-3-Hydroxytetradecanoyl-CoA:NAD+ oxidoreductase (No1)
   9.8155e-07 prot_W0TJE4 + pmet_r_0284 -> 3-oxotetradecanoyl-CoA + H+ + NADH  (cytoplasm)
   Genes: FOX2

100. (S)-3-Hydroxytetradecanoyl-CoA:NAD+ oxidoreductase (reversible) (arm)
   3-oxotetradecanoyl-CoA + H+ + NADH -> pmet_r_0284_REV  (cytoplasm)
   Genes: FOX2 or KLMA_30357

101. (S)-3-Hydroxytetradecanoyl-CoA:NAD+ oxidoreductase (reversible) (No1)
   1.5347e-05 prot_W0TJE4 + pmet_r_0284_REV -> (S)-3-hydroxytetradecanoyl-CoA + NAD  (cytoplasm)
   Genes: FOX2

102. (S)-3-Hydroxytetradecanoyl-CoA:NAD+ oxidoreductase (reversible) (No2)
   1.5347e-05 prot_W0T7P9 + pmet_r_0284_REV -> (S)-3-hydroxytetradecanoyl-CoA + NAD  (cytoplasm)
   Genes: KLMA_30357

103. (S)-3-Hydroxytetradecanoyl-CoA:NAD+ oxidoreductase (No2)
   9.8155e-07 prot_W0T7P9 + pmet_r_0284 -> 3-oxotetradecanoyl-CoA + H+ + NADH  (cytoplasm)
   Genes: KLMA_30357

104. (S)-hydroxyoctanoyl-CoA:NAD+ oxidoreductase (arm)
   (S)-3-hydroxyoctanoyl-CoA + NAD -> pmet_r_0293  (cytoplasm)
   Genes: FOX2 or KLMA_30357

105. (S)-hydroxyoctanoyl-CoA:NAD+ oxidoreductase (No1)
   9.8155e-07 prot_W0TJE4 + pmet_r_0293 -> 3-oxooctanoyl-CoA + H+ + NADH  (cytoplasm)
   Genes: FOX2

106. (S)-hydroxyoctanoyl-CoA:NAD+ oxidoreductase (reversible) (arm)
   3-oxooctanoyl-CoA + H+ + NADH -> pmet_r_0293_REV  (cytoplasm)
   Genes: FOX2 or KLMA_30357

107. (S)-hydroxyoctanoyl-CoA:NAD+ oxidoreductase (reversible) (No1)
   1.5347e-05 prot_W0TJE4 + pmet_r_0293_REV -> (S)-3-hydroxyoctanoyl-CoA + NAD  (cytoplasm)
   Genes: FOX2

108. (S)-hydroxyoctanoyl-CoA:NAD+ oxidoreductase (reversible) (No2)
   1.5347e-05 prot_W0T7P9 + pmet_r_0293_REV -> (S)-3-hydroxyoctanoyl-CoA + NAD  (cytoplasm)
   Genes: KLMA_30357

109. (S)-hydroxyoctanoyl-CoA:NAD+ oxidoreductase (No2)
   9.8155e-07 prot_W0T7P9 + pmet_r_0293 -> 3-oxooctanoyl-CoA + H+ + NADH  (cytoplasm)
   Genes: KLMA_30357

110. (S)-3-hydroxydodecanoyl-CoA:NAD+ oxidoreductase (arm)
   (R)-3-hydroxylauroyl-CoA + NAD -> pmet_r_0287  (cytoplasm)
   Genes: FOX2 or KLMA_30357

111. (S)-3-hydroxydodecanoyl-CoA:NAD+ oxidoreductase (No1)
   9.8155e-07 prot_W0TJE4 + pmet_r_0287 -> 3-oxolauroyl-CoA + H+ + NADH  (cytoplasm)
   Genes: FOX2

112. (S)-3-hydroxydodecanoyl-CoA:NAD+ oxidoreductase (reversible) (arm)
   3-oxolauroyl-CoA + H+ + NADH -> pmet_r_0287_REV  (cytoplasm)
   Genes: FOX2 or KLMA_30357

113. (S)-3-hydroxydodecanoyl-CoA:NAD+ oxidoreductase (reversible) (No1)
   1.5347e-05 prot_W0TJE4 + pmet_r_0287_REV -> (R)-3-hydroxylauroyl-CoA + NAD  (cytoplasm)
   Genes: FOX2

114. (S)-3-hydroxydodecanoyl-CoA:NAD+ oxidoreductase (reversible) (No2)
   1.5347e-05 prot_W0T7P9 + pmet_r_0287_REV -> (R)-3-hydroxylauroyl-CoA + NAD  (cytoplasm)
   Genes: KLMA_30357

115. (S)-3-hydroxydodecanoyl-CoA:NAD+ oxidoreductase (No2)
   9.8155e-07 prot_W0T7P9 + pmet_r_0287 -> 3-oxolauroyl-CoA + H+ + NADH  (cytoplasm)
   Genes: KLMA_30357

116. (S)-hydroxydecanoyl-CoA:NAD+ oxidoreductase (arm)
   (R)-3-hydroxydecanoyl-CoA + NAD -> pmet_r_0289  (cytoplasm)
   Genes: FOX2 or KLMA_30357

117. (S)-hydroxydecanoyl-CoA:NAD+ oxidoreductase (No1)
   9.8155e-07 prot_W0TJE4 + pmet_r_0289 -> 3-oxodecanoyl-CoA + H+ + NADH  (cytoplasm)
   Genes: FOX2

118. (S)-hydroxydecanoyl-CoA:NAD+ oxidoreductase (reversible) (arm)
   3-oxodecanoyl-CoA + H+ + NADH -> pmet_r_0289_REV  (cytoplasm)
   Genes: FOX2 or KLMA_30357

119. (S)-hydroxydecanoyl-CoA:NAD+ oxidoreductase (reversible) (No1)
   1.5347e-05 prot_W0TJE4 + pmet_r_0289_REV -> (R)-3-hydroxydecanoyl-CoA + NAD  (cytoplasm)
   Genes: FOX2

120. (S)-hydroxydecanoyl-CoA:NAD+ oxidoreductase (reversible) (No2)
   1.5347e-05 prot_W0T7P9 + pmet_r_0289_REV -> (R)-3-hydroxydecanoyl-CoA + NAD  (cytoplasm)
   Genes: KLMA_30357

121. (S)-hydroxydecanoyl-CoA:NAD+ oxidoreductase (No2)
   9.8155e-07 prot_W0T7P9 + pmet_r_0289 -> 3-oxodecanoyl-CoA + H+ + NADH  (cytoplasm)
   Genes: KLMA_30357

Genes: POT1, ETR1, TES1, FOX2, KLMA_30357

Subsystem: Fatty acid elongation